Glycosphingolipid biosynthesis - ganglio series in an organism or community that the file does not name
Subsystem of rk_C_griseus (natJimenez/eukaryo_methods), a genome-scale metabolic model of an organism or community that the file does not name. It holds 23 reactions and 22 genes.
The model file names no subsystems; reactions are grouped by the subsystem or pathway that their identifiers have in BiGG, VMH, KEGG or MetaCyc, so a group may be only a fragment of its pathway.

- H2O + D-Galactosyl-N-acetyl-D-galactosaminyl-(N-acetylneuraminyl)-D-galactosyl-D-glucosylceramide <=> D-Galactose + N-Acetyl-D-galactosaminyl-(N-acetylneuraminyl)-D-galactosyl-D-glucosylceramide in the system. D-Galactosyl-N-acetyl-D-galactosaminyl-(N-acetylneuraminyl)-D- galactosyl-D-glucosylceramide galactohydrolase (EC 3.2.1.23), encoded by EGW04708.1 or EGV92945.1 or EGV92946.1 or EGW07412.1. Included by getKEGGModelForOrganism (using HMMs)
- H2O + GM1 <=> D-Galactose + GM2 in the system. MNXR148853 (EC 3.2.1.23), encoded by EGW04708.1 or EGV92945.1 or EGV92946.1 or EGW07412.1. Included by getKEGGModelForOrganism (using HMMs)
- GM3 (G00108) + UDP-N-acetyl-D-galactosamine (G10611) <=> GM2 + UDP (G10619) in the system. MNXR148817 (EC 2.4.1.92), encoded by EGW02284.1 or EGW01764.1. Included by getKEGGModelForOrganism (using HMMs)
- Lactosylceramide (G00092) + UDP-N-acetyl-D-galactosamine (G10611) <=> GA2 (G00123) + UDP (G10619) in the system. MNXR148193 (EC 2.4.1.92), encoded by EGW02284.1 or EGW01764.1. Included by getKEGGModelForOrganism (using HMMs)
- GM2 + UDP-D-galactose <=> GM1 + UDP (G10619) in the system. MNXR148847 (EC 2.4.1.62), encoded by EGW13312.1. Included by getKEGGModelForOrganism (using HMMs)
- GD3 (G00113) + UDP-N-acetyl-D-galactosamine (G10611) <=> GD2 (G00114) + UDP (G10619) in the system. MNXR153737 (EC 2.4.1.92), encoded by EGW02284.1 or EGW01764.1. Included by getKEGGModelForOrganism (using HMMs)
- GD2 (G00114) + UDP-D-galactose <=> GD1b (G00115) + UDP (G10619) in the system. MNXR153062 (EC 2.4.1.62), encoded by EGW13312.1. Included by getKEGGModelForOrganism (using HMMs)
- GT3 + UDP-N-acetyl-D-galactosamine (G10611) <=> GT2 + UDP (G10619) in the system. MNXR109962 (EC 2.4.1.92), encoded by EGW02284.1 or EGW01764.1. Included by getKEGGModelForOrganism (using HMMs)
- GT2 + UDP-D-galactose <=> GT1c + UDP (G10619) in the system. MNXR153066 (EC 2.4.1.62), encoded by EGW13312.1. Included by getKEGGModelForOrganism (using HMMs)
- GA2 (G00123) + UDP-D-galactose <=> GA1 (G00124) + UDP (G10619) in the system. MNXR149125 (EC 2.4.1.62), encoded by EGW13312.1. Included by getKEGGModelForOrganism (using HMMs)
- GA1 (G00124) + CMP-N-acetylneuraminate (G10616) <=> GM1b + CMP (G10621) in the system. MNXR109963 (EC 2.4.3.2), encoded by EGW14579.1 or EGW10841.1 or EGW09515.1 or EGW04115.1. Included by getKEGGModelForOrganism (using HMMs)
- Lactosylceramide (G00092) + CMP-N-acetylneuraminate (G10616) <=> GM3 (G00108) + CMP (G10621) in the system. MNXR148187 (EC 2.4.3.9), encoded by EGW12432.1. Included by getKEGGModelForOrganism (using HMMs)
- GM3 (G00108) + CMP-N-acetylneuraminate (G10616) <=> GD3 (G00113) + CMP (G10621) in the system. MNXR148814 (EC 2.4.3.8), encoded by EGW02054.1 or EGW01320.1 or EGV94696.1 or EGW00562.1. Included by getKEGGModelForOrganism (using HMMs)
- GM1 + CMP-N-acetylneuraminate (G10616) <=> GD1a + CMP (G10621) in the system. MNXR148874 (EC 2.4.3.2), encoded by EGW14579.1 or EGW10841.1 or EGW09515.1 or EGW04115.1. Included by getKEGGModelForOrganism (using HMMs)
- GD1a + CMP-N-acetylneuraminate (G10616) <=> GT1a (G00112) + CMP (G10621) in the system. MNXR148890 (EC 2.4.99.-), encoded by EGW02054.1 or EGW01320.1 or EGV94696.1. Included by getKEGGModelForOrganism (using HMMs)
- GD1a + CMP-N-acetylneuraminate (G10616) <=> GT1aalpha + CMP (G10621) in the system. MNXR109960, encoded by EGW07673.1. Included by getKEGGModelForOrganism (using HMMs)
- GD3 (G00113) + CMP-N-acetylneuraminate (G10616) <=> GT3 + CMP (G10621) in the system. MNXR109961 (EC 2.4.3.8), encoded by EGW02054.1 or EGW01320.1 or EGV94696.1 or EGW00562.1. Included by getKEGGModelForOrganism (using HMMs)
- GD1b (G00115) + CMP-N-acetylneuraminate (G10616) <=> GT1b (G00116) + CMP (G10621) in the system. MNXR146472 (EC 2.4.3.2), encoded by EGW14579.1 or EGW10841.1 or EGW09515.1 or EGW04115.1. Included by getKEGGModelForOrganism (using HMMs)
- GT1b (G00116) + CMP-N-acetylneuraminate (G10616) <=> GQ1b + CMP (G10621) in the system. MNXR149132 (EC 2.4.99.-), encoded by EGW02054.1 or EGW01320.1 or EGV94696.1. Included by getKEGGModelForOrganism (using HMMs)
- GT1b (G00116) + CMP-N-acetylneuraminate (G10616) <=> GQ1balpha + CMP (G10621) in the system. MNXR146482, encoded by EGW07673.1. Included by getKEGGModelForOrganism (using HMMs)
- GM1b + CMP-N-acetylneuraminate (G10616) <=> GD1c + CMP (G10621) in the system. MNXR146484, encoded by EGW02054.1 or EGW01320.1 or EGV94696.1. Included by getKEGGModelForOrganism (using HMMs)
- GM1b + CMP-N-acetylneuraminate (G10616) <=> GD1a (G00127) + CMP (G10621) in the system. MNXR109964 (EC 2.4.3.7), encoded by EGV93591.1 or EGW07672.1 or EGV93589.1 or EGW07673.1. Included by getKEGGModelForOrganism (using HMMs)
- H2O + GM2 <=> N-Acetyl-D-galactosamine + GM3 (G00108) in the system. MNXR148822 (EC 3.2.1.52), encoded by EGW03263.1 or EGW04522.1. Included by getKEGGModelForOrganism (using HMMs)